blankName (saracardoso/Metabolic_Models), a genome-scale metabolic model of Homo sapiens: subsystems with one or two reactions

Fatty acid desaturation (odd-chain)
1. MAR02288, EC 1.14.19.1
   H+ + heptadecanoyl-CoA + NADPH + O2 => (10Z)-heptadecenoyl-CoA + 2 H2O + NADP+  (cytosol)
   Genes: SCD or SCD5
2. MAR02289, EC 1.14.19.1
   H+ + heptadecanoyl-CoA + NADPH + O2 => 9-heptadecenoyl-CoA + 2 H2O + NADP+  (cytosol)
   Genes: SCD or SCD5

Lipoic acid metabolism
1. MAR06397, EC 1.8.1.4
   H+ + lipoic acid + NADH <=> dihydrolipoate + NAD+  (cytosol)
   Genes: DLD

Beta oxidation of odd-chain fatty acids (peroxisomal)
1. MAR03056
   10 CoA + 10 H2O + 10 NAD+ + 10 O2 + tricosanoyl-CoA => 10 acetyl-CoA + 10 H+ + 10 H2O2 + 10 NADH + propanoyl-CoA  (peroxisome)
   Evidence: PMID 16756494

Urea cycle
1. Carbon-Dioxide:Ammonia Ligase (ADP-Forming, Carbamate-Phosphorylating), EC 6.3.4.16
   2 ATP + CO2 + H2O + NH4+ => 2 ADP + carbamoyl-phosphate + 3 H+ + Pi  (mitochondria)
   Genes: CPS1
   Evidence: PMID 15897806, 175068, 2893372, 3886433, 4347313, 7248316 Closed in the default model.
2. RE0691C
   4-aminobutanal <=> 1-pyrroline + H2O  (cytosol)
   Evidence: PMID 10047787, 7040832

Vitamin C metabolism
1. RE2898C, EC 1.1.1.188
   monodehydroascorbate => dehydroascorbic acid + H+  (cytosol)
   Evidence: PMID 11160563

Vitamin B2 metabolism
1. FAD Diphosphatase
   FAD + H2O => AMP + 2 H+ + FMN  (extracellular)
   Genes: ENPP1

CoA catabolism
1. Lysosomal Acid Phosphorylase (CoA)
   H2O + CoA => Pi + dephospho-CoA  (extracellular) Closed in the default model.

Hippurate metabolism
1. Benzoyl Coenzyme A Formation
   ATP + CoA + benzoate => AMP + PPi + Benzoyl Coenzyme A  (mitochondria)
   Evidence: PMID 20849615, 23342949
2. Hippurate (Benzoylglycinate) Formation
   glycine + Benzoyl Coenzyme A => CoA + H+ + hippurate  (mitochondria)
   Evidence: PMID 20849615, 23342949